One subsystem of Path2Models BMID000000140449, a genome-scale metabolic model of Salmonella choleraesuis (strain SC-B67): 1 reaction and 3 genes.
The model assigns no subsystems; reactions are grouped by the KEGG pathway of their KEGG reaction, so a group may be only a fragment of its pathway. Arrows are two-way because the pipeline did not curate directions.

- indole + D-glyceraldehyde 3-phosphate <-> (1S,2R)-1-C-(indol-3-yl)glycerol 3-phosphate(2-) in the intracellular. (1S,2R)-1-C-(indol-3-yl)glycerol 3-phosphate D-glyceraldehyde-3-phosphate-lyase (EC 4.1.2.8, 4.2.1.20), encoded by SC1723 or MetaCyc_GH9O_1515_MONOMER or MetaCyc_GH9O_1516_MONOMER. KEGG R02340.

Subsystem: Benzoxazinoid biosynthesis